One subsystem of AGORA2 Lactobacillus casei UW4, a genome-scale metabolic model of Lactobacillus casei UW4, version 2.01: 13 reactions and 16 genes.
Reactions are grouped by the subsystem they have in other AGORA2 strains.

- D-Arabinonate <-> 2-Dehydro-3-deoxy-D-xylonate + H2O in the cytoplasm. D-Arabinonate hydro-lyase, encoded by WP_003597424.1.
- L-arabinitol + NADP+ <-> L-arabinose + H+ + NADPH in the cytoplasm. L-arabinitol:NADP oxidoreductase (EC 1.1.1.21), encoded by A3OG_RS0108295. MetaNetX MNXR757.
- L-arabinose <-> L-Ribulose in the cytoplasm. L-arabinose isomerase (EC 5.3.1.4), encoded by A3OG_RS0111435 or WP_032765965.1. MetaNetX MNXR5440.
- 2-Dehydro-3-deoxy-D-gluconate + ATP -> 2-Dehydro-3-deoxy-D-gluconate 6-phosphate + ADP + H+ in the cytoplasm. 2-dehydro-3-deoxygluconokinase (EC 2.7.1.178, 2.7.1.45), encoded by A3OG_RS0112030 or A3OG_RS0106820.
- 2-Dehydro-3-deoxy-D-gluconate + NAD+ <-> 2,5-Diketo-3-deoxy-D-gluconate + H+ + NADH in the cytoplasm. 2-deoxy-D-gluconate 3-dehydrogenase, encoded by WP_003601287.1.
- 2-Deoxy-D-gluconate + NAD+ <-> 3-Dehydro-2-deoxy-D-gluconate + H+ + NADH in the cytoplasm. 2-deoxy-D-gluconate 3-dehydrogenase, encoded by WP_003601287.1.
- D-ribose <-> D-ribulose in the cytoplasm. D ribose aldose ketose isomerase, encoded by WP_003596980.1 or A3OG_RS0110085. MetaNetX MNXR71594.
- ATP + D-Galacturonate <-> ADP + D-Galacturonate 1-phosphate in the cytoplasm. ATP:D-galacturonate 1-phosphotransferase, encoded by WP_003602568.1.
- L-Ribulose 5-phosphate <-> L-Xylulose 5-phosphate in the cytoplasm. L-ribulose-5-phosphate 3-epimerase, encoded by 1051661.3.1583_38.peg. MetaNetX MNXR5347.
- L-Xylulose 1-phosphate -> Dihydroxyacetone phosphate + glycolaldehyde in the cytoplasm. Rhamnulose-1-phosphate aldolase (xylulose-1-phosphate) (EC 4.1.2.19), encoded by A3OG_RS0111955. MetaNetX MNXR55400.
- Undecaprenyl phosphate + UDP-D-galactose(2-) <-> alpha-D-Galactosyl-diphosphoundecaprenol + UMP in the cytoplasm. UDP galactose:undecaprenyl-phosphate galactose phosphotransferase, encoded by A3OG_RS0113215 or WP_003602899.1.
- H2O + 2 NAD+ + UDPglucose <-> 3 H+ + 2 NADH + UDP-D-glucuronate in the cytoplasm. UDPglucoseNAD+ oxidoreductase (EC 1.1.1.22), no gene assigned. MetaNetX MNXR70030.
- aldehydo-D-xylose <-> D-xylulose in the cytoplasm. xylose isomerase (EC 5.3.1.5), encoded by WP_003566494.1 or A3OG_RS0104405. MetaNetX MNXR93714.

Genes: WP_003597424.1, A3OG_RS0108295, A3OG_RS0111435, WP_032765965.1, A3OG_RS0112030, A3OG_RS0106820, WP_003601287.1, WP_003596980.1, A3OG_RS0110085, WP_003602568.1, 1051661.3.1583_38.peg, A3OG_RS0111955, A3OG_RS0113215, WP_003602899.1, WP_003566494.1, A3OG_RS0104405

Subsystem: Pentose and glucuronate interconversions